Path2Models BMID000000141474: Tetracycline biosynthesis
Organism: Roseobacter denitrificans (strain ATCC 33942 / OCh 114)
1 reaction and 4 genes.
The model assigns no subsystems; reactions are grouped by the KEGG pathway of their KEGG reaction, so a group may be only a fragment of its pathway. Arrows are two-way because the pipeline did not curate directions.

- H(+) + malonyl-CoA(5-) + ADP + phosphate <-> acetyl-CoA(4-) + ATP + bicarbonate in the intracellular. Acetyl-CoA:carbon-dioxide ligase (ADP-forming) (EC 6.4.1.2), encoded by RD1_0328 or RD1_0998 or RD1_2850 or RD1_2851.